Pathway: Dioxin degradation - Pseudomonas putida H8234
KEGG pathway pput00621
Organism: Pseudomonas putida H8234 (Prokaryotes > Bacteria > other Gammaproteobacteria > Pseudomonas)
Derived from the reference map by orthology, which does not show that the pathway is active here.
Class: Metabolism > Xenobiotics biodegradation and metabolism

Reactions:
  2-Hydroxy-2,4-pentadienoate => 4-Hydroxy-2-oxopentanoate. 2-Hydroxy-2,4-pentadienoate + H2O <=> 4-Hydroxy-2-oxopentanoate (R02601, EC 4.2.1.80). Catalysed by 2-oxopent-4-enoate/cis-2-oxohex-4-enoate hydratase: L483_14065.
  4-Hydroxy-2-oxopentanoate => Pyruvate + Acetaldehyde. Acetaldehyde + Pyruvate <=> 4-Hydroxy-2-oxopentanoate (R00750, EC 4.1.3.39). Catalysed by 4-hydroxy 2-oxovalerate aldolase: L483_06510; 4-hydroxy-2-oxovalerate/4-hydroxy-2-oxohexanoate aldolase: L483_14055.
  Acetaldehyde => Acetyl-CoA. Acetaldehyde + CoA + NAD+ <=> Acetyl-CoA + NADH + H+ (R00228, EC 1.2.1.10). Catalysed by acetaldehyde/propanal dehydrogenase: L483_14060.
